One subsystem of EMBL GEMs Clostridium pasteurianum GL11, a genome-scale metabolic model of Clostridium pasteurianum GL11: 23 reactions and 22 genes.
The model file names no subsystems; reactions are grouped by the subsystem or pathway that their identifiers have in BiGG, VMH, KEGG or MetaCyc, so a group may be only a fragment of its pathway.

1. 4-aminobutyrate transaminase, EC 2.6.1.19
   4-Aminobutanoate + 2-Oxoglutarate → L-Glutamate + Succinic semialdehyde  (cytosol)
   Genes: WP_066019814.1 or WP_066022409.1

2. N-acetylglutamate synthase, EC 2.3.1.1
   Acetyl-CoA + L-Glutamate → N-Acetyl-L-glutamate + CoA + H+  (cytosol)
   Genes: WP_066021043.1 or WP_066022515.1

3. Acetylglutamate kinase, EC 2.7.2.8
   N-Acetyl-L-glutamate + ATP → N-Acetyl-L-glutamyl 5-phosphate + ADP  (cytosol)
   Genes: WP_066022517.1

4. N-acetyl-g-glutamyl-phosphate reductase, EC 1.2.1.38
   N-Acetyl-L-glutamate 5-semialdehyde + NADP+ + Phosphate ⇌ N-Acetyl-L-glutamyl 5-phosphate + H+ + NADPH  (cytosol)
   Genes: WP_066022516.1

5. Acetylornithine transaminase, EC 2.6.1.11
   N2-Acetyl-L-ornithine + 2-Oxoglutarate ⇌ N-Acetyl-L-glutamate 5-semialdehyde + L-Glutamate  (cytosol)
   Genes: WP_066022518.1

6. Glutamate 5-kinase, EC 2.7.2.11
   ATP + L-Glutamate → ADP + L-Glutamate 5-phosphate  (cytosol)
   Genes: WP_066021630.1

7. Glutamate-5-semialdehyde dehydrogenase, EC 1.2.1.41
   L-Glutamate 5-phosphate + H+ + NADPH → L-Glutamate 5-semialdehyde + NADP+ + Phosphate  (cytosol)
   Genes: WP_066021629.1

8. L-glutamate 5-semialdehyde dehydratase (spontaneous)
   L-Glutamate 5-semialdehyde → 1-Pyrroline-5-carboxylate + H+ + H2O  (cytosol)
   Genes: none (spontaneous)

9. Pyrroline-5-carboxylate reductase, EC 1.5.1.2
   1-Pyrroline-5-carboxylate + 2 H+ + NADPH → NADP+ + L-Proline  (cytosol)
   Genes: WP_066020495.1 or WP_066021631.1

10. Pyrroline-5-carboxylate reductase(nadh), EC 1.5.99.8
   1-Pyrroline-5-carboxylate + 2 H+ + NADH → NAD+ + L-Proline  (cytosol)
   Genes: WP_066021631.1

11. Acetylornithine deacetylase, EC 3.5.1.16
   N2-Acetyl-L-ornithine + H2O → Acetate + Ornithine  (cytosol)

12. Ornithine carbamoyltransferase, EC 2.1.3.3
   Carbamoyl phosphate + Ornithine ⇌ L-Citrulline + H+ + Phosphate  (cytosol)
   Genes: WP_066020932.1

13. Argininosuccinate synthase, EC 6.3.4.5
   L-Aspartate + ATP + L-Citrulline → AMP + N(omega)-(L-Arginino)succinate + H+ + Diphosphate  (cytosol)
   Genes: WP_066020248.1

14. Argininosuccinate lyase, EC 4.3.2.1
   N(omega)-(L-Arginino)succinate ⇌ L-Arginine + Fumarate  (cytosol)
   Genes: WP_066020247.1

15. Arginine decarboxylase, EC 4.1.1.19
   L-Arginine + H+ → Agmatine + CO2  (cytosol)
   Genes: WP_066020953.1

16. Agmatinase, EC 3.5.3.11
   Agmatine + H2O → Putrescine + Urea  (cytosol)

17. Putrescine Transaminase, EC 2.6.1.82
   2-Oxoglutarate + Putrescine → 4-Aminobutanal + L-Glutamate  (cytosol)
   Genes: WP_066019808.1 or WP_066022409.1

18. Spermidine synthase, EC 2.5.1.16
   S-Adenosylmethioninamine + Putrescine → 5-Methylthioadenosine + H+ + Spermidine  (cytosol)
   Genes: WP_066022366.1

19. Methylthioadenosine nucleosidase, EC 3.2.2.9
   5-Methylthioadenosine + H2O → 5-Methylthio-D-ribose + Adenine  (cytosol)
   Genes: WP_066022759.1

20. Ornithine Decarboxylase, EC 4.1.1.17
   H+ + Ornithine → CO2 + Putrescine  (cytosol)
   Genes: WP_066020208.1 or WP_066020953.1

21. Ornithine transaminase, EC 2.6.1.13
   2-Oxoglutarate + Ornithine → L-Glutamate + L-Glutamate 5-semialdehyde  (cytosol)
   Genes: WP_066019808.1 or WP_066022518.1

22. Adenosylmethionine decarboxylase, EC 4.1.1.50
   S-Adenosyl-L-methionine + H+ → S-Adenosylmethioninamine + CO2  (cytosol)
   Genes: WP_066022367.1

23. Carbamoyl-phosphate synthase (glutamine-hydrolysing), EC 6.3.5.5
   2 ATP + L-Glutamine + H2O + Bicarbonate → 2 ADP + Carbamoyl phosphate + L-Glutamate + 2 H+ + Phosphate  (cytosol)
   Genes: WP_066022330.1 and WP_066022331.1

Genes: WP_066019814.1, WP_066022409.1, WP_066022517.1, WP_066021043.1, WP_066022515.1, WP_066022518.1, WP_066022367.1, WP_066022516.1, WP_066020953.1, WP_066020247.1, WP_066020248.1, WP_066022330.1, WP_066022331.1, WP_066021629.1, WP_066021630.1, WP_066022759.1, WP_066020932.1, WP_066020208.1, WP_066019808.1, WP_066020495.1, WP_066021631.1, WP_066022366.1

Subsystem: Arginine and proline metabolism